One subsystem of Neisseria meningitidis MC58 SEED model (ModelSEED/ProjectNotebooks), a genome-scale metabolic model of Neisseria meningitidis MC58: 9 reactions and 7 genes.

reaction | equation | compartment | EC | gene rule | PMID
1-Deoxy-D-xylulose-5-phosphate pyruvate-lyase (carboxylating) | Pyruvate + H+ + Glyceraldehyde3-phosphate -> CO2 + 1-deoxy-D-xylulose5-phosphate | cytosol | 2.2.1.7 | peg.1797 | -
1-Deoxy-D-xylulose-5-phosphate isomeroreductase | NADP + 2-C-methyl-D-erythritol4-phosphate <-> NADPH + H+ + 1-deoxy-D-xylulose5-phosphate | cytosol | 1.1.1.267 | peg.176 | -
isopentenyl-diphosphate:NAD(P)+ oxidoreductase | NADPH + H+ + 1-Hydroxy-2-methyl-2-butenyl 4-diphosphate -> H2O + NADP + Isopentenyldiphosphate | cytosol | 1.17.1.2 | peg.1762 | -
di-trans,poly-cis-Decaprenyl-diphosphate:isopentenyl-diphosphate | 7 Isopentenyldiphosphate + trans,trans,cis-Geranylgeranyl diphosphate -> 7 PPi + Bactoprenyl diphosphate | cytosol | 2.5.1.31 | peg.178 | -
Farnesyl diphosphate:Isopentenyl diphosphate farnesyl transferase | Isopentenyldiphosphate + Farnesyldiphosphate -> PPi + trans,trans,cis-Geranylgeranyl diphosphate | cytosol | 2.5.1.- | peg.178 | -
dimethyallyl diphosphate:NADP+ oxidoreductase | NADPH + H+ + 1-Hydroxy-2-methyl-2-butenyl 4-diphosphate -> H2O + NADP + DMAPP | cytosol | 1.17.1.2 | peg.1762 | -
CTP: 2-C-Methyl-D-erythritol 4-phosphate cytidylyltransferase | CTP + 2-C-methyl-D-erythritol4-phosphate <-> PPi + 4--cytidine5-diphospho-2-C-methyl-D-erythritol | cytosol | 2.7.7.60 | peg.1455 | -
ATP: 4-(Cytidine 5'-diphospho)-2-C-methyl-D-erythritol | ATP + 4--cytidine5-diphospho-2-C-methyl-D-erythritol <-> ADP + 2-phospho-4--cytidine5-diphospho-2-C-methyl-D-erythritol | cytosol | 2.7.1.148 | peg.849 | -
2-Phospho-4-(cytidine 5'-diphospho)-2-C-methyl-D-erythritol | 2-phospho-4--cytidine5-diphospho-2-C-methyl-D-erythritol <-> CMP + 2-C-methyl-D-erythritol2-4-cyclodiphosphate | cytosol | 4.6.1.12 | peg.1454 | -

Genes: peg.1454, peg.849, peg.178, peg.1797, peg.1762, peg.176, peg.1455

Subsystem: Mevalonate Branch of Isoprenoid Biosynthesis